Prokaryote_Universal (emmamglass/reconstructor): bile acids degradation
Organism: an organism or community that the file does not name
15 reactions.
The model file names no subsystems; reactions are grouped by the subsystem or pathway that their identifiers have in BiGG, VMH, KEGG or MetaCyc, so a group may be only a fragment of its pathway.

- Cholate + lithocholoyl-CoA <-> Choloyl-CoA + Lithocholate in the cytosol. rxn43864_c, no gene assigned.
- Choloyl-CoA + NAD(P)+ <-> H+ + 3-dehydrocholoyl-CoA + NADH-P-OR-NOP in the cytosol. BAIAEUBSP-RXN (EC 1.1.1.-), no gene assigned.
- NAD + 3-dehydrocholoyl-CoA <-> NADH + H+ + 3-dehydro-delta4-choloyl-CoA in the cytosol. BAI3OXO-OXRED-RXN (EC 1.3.1.115), no gene assigned.
- 3-dehydro-delta4-choloyl-CoA <-> H2O + 12alpha-hydroxy-3-oxochol-4,6-dien-24-oyl-CoA in the cytosol. BA7DEHYDRA-RXN (EC 4.2.1.106), no gene assigned.
- NADH + H+ + 12alpha-hydroxy-3-oxochol-4,6-dien-24-oyl-CoA <-> NAD + 12alpha-hydroxy-3-oxochol-4-en-24-oyl-CoA in the cytosol. BADEL6OXRED-RXN, no gene assigned.
- NADH + H+ + 12alpha-hydroxy-3-oxochol-4-en-24-oyl-CoA <-> NAD + 12alpha-hydroxy-3-oxocholan-24-oyl-CoA in the cytosol. BADEL4OXRED-RXN, no gene assigned.
- NADH + H+ + 12alpha-hydroxy-3-oxocholan-24-oyl-CoA <-> NAD + Deoxycholoyl-CoA in the cytosol. 3OHSTEROXRED-RXN, no gene assigned.
- NADP + Choloyl-CoA <-> NADPH + H+ + 3-dehydrocholoyl-CoA in the cytosol. BAIAEUBSP-RXN (EC 1.1.1.-), no gene assigned.
- NAD + Choloyl-CoA <-> NADH + H+ + 3-dehydrocholoyl-CoA in the cytosol. BAIAEUBSP-RXN (EC 1.1.1.-, 1.1.1.395), no gene assigned.
- NAD + lithocholoyl-CoA <-> NADH + H+ + 3-dehydrolithocholoyl-CoA(4-) in the cytosol. rxn45197_c, no gene assigned.
- NAD + 3-dehydrolithocholoyl-CoA(4-) <-> NADH + H+ + 3-oxochol-4-en-24-oyl-CoA in the cytosol. rxn46575_c, no gene assigned.
- NAD + 3-oxochol-4-en-24-oyl-CoA <-> NADH + H+ + 3-oxo-delta4,6-7-deoxy-chenodeoxycholoyl-CoA in the cytosol. rxn40619_c (EC 1.3.1.114), no gene assigned.
- NAD + Chenodeoxycholoyl-CoA <-> NADH + H+ + 3-dehydrochenodeoxycholoyl-CoA in the cytosol. rxn46416_c, no gene assigned.
- NAD + 3-dehydrochenodeoxycholoyl-CoA <-> NADH + H+ + 7alpha-hydroxy-3-oxochol-4-en-24-oyl-CoA in the cytosol. rxn41945_c, no gene assigned.
- 7alpha-hydroxy-3-oxochol-4-en-24-oyl-CoA -> H2O + 3-oxo-delta4,6-7-deoxy-chenodeoxycholoyl-CoA in the cytosol. rxn43831_c, no gene assigned.